2-Oxocarboxylic acid metabolism in Yarrowia lipolytica
Subsystem of v4.1.2 (Halion1/dFBA-Y.lipo), a genome-scale metabolic model of Yarrowia lipolytica. It holds 54 reactions and 30 genes.

1. 2-methylcitrate synthase (y000028), EC 2.3.3.1
   H2O + oxaloacetate + propionyl-CoA → 2-methylcitrate + CoA + H+  (mitochondrion)
   Genes: YALI0E00638g or YALI0E02684g
   Evidence: PMID 16332871

2. 2-oxo-4-methyl-3-carboxypentanoate decarboxylation (y000030), EC 2.6.1.42
   (2S)-2-isopropyl-3-oxosuccinate + H+ → 4-methyl-2-oxopentanoate + CO2  (mitochondrion)
   Genes: YALI0D01265g
   Note: Reaction included due to orthology and bidirectional BLAST with S. cerevisiae gene, added by getModelFromHomology

3. leucine transaminase (y000700), EC 2.6.1.42
   2-oxoglutarate + L-leucine ⇌ 4-methyl-2-oxopentanoate + L-glutamate  (mitochondrion)
   Genes: YALI0D01265g
   Evidence: PMID 8798704
   Note: Reaction included due to orthology and bidirectional BLAST with S. cerevisiae gene, added by getModelFromHomology

4. acteylornithine transaminase (y000118), EC 2.6.1.11
   2-acetamido-5-oxopentanoate + L-glutamate → 2-oxoglutarate + N(2)-acetyl-L-ornithine  (mitochondrion)
   Genes: YALI0D22847g
   Note: Reaction included due to orthology and bidirectional BLAST with S. cerevisiae gene, added by getModelFromHomology

5. isoleucine transaminase (y000664), EC 2.6.1.42
   2-oxoglutarate + L-isoleucine ⇌ (S)-3-methyl-2-oxopentanoate + L-glutamate  (mitochondrion)
   Genes: YALI0D01265g
   Evidence: PMID 8798704
   Note: Reaction included due to orthology and bidirectional BLAST with S. cerevisiae gene, added by getModelFromHomology

6. aspartate transaminase (y000217), EC 2.6.1.1
   L-glutamate + oxaloacetate → 2-oxoglutarate + L-aspartate  (mitochondrion)
   Genes: YALI0B02178g or YALI0F29337g
   Evidence: PMID 1482685
   Note: Reaction included due to orthology with S. cerevisiae gene

7. L-alanine transaminase (y000674), EC 2.6.1.2
   2-oxoglutarate + L-alanine ⇌ L-glutamate + pyruvate  (mitochondrion)
   Genes: YALI0D06325g
   Note: Reaction included due to orthology and bidirectional BLAST with S. cerevisiae gene, added by getModelFromHomology

8. N-acteylglutamate synthase (y000761), EC 2.3.1.1, 2.3.1.35
   acetyl-CoA + L-glutamate → CoA + H+ + N-acetyl-L-glutamate  (mitochondrion)
   Genes: YALI0E13057g
   Note: Reaction included due to bidirectional BLAST with S. cerevisiae gene, added by getModelFromHomology

9. acetylglutamate kinase (y000115), EC 1.2.1.38, 2.7.2.8
   ATP + N-acetyl-L-glutamate → ADP + N-acetyl-L-gamma-glutamyl phosphate  (mitochondrion)
   Genes: YALI0B17666g
   Note: Reaction included due to orthology and bidirectional BLAST with S. cerevisiae gene, added by getModelFromHomology

10. N-acetyl-g-glutamyl-phosphate reductase (y000759), EC 1.2.1.38, 2.7.2.8
   H+ + N-acetyl-L-gamma-glutamyl phosphate + NADPH → 2-acetamido-5-oxopentanoate + NADP(+) + phosphate  (mitochondrion)
   Genes: YALI0B17666g
   Note: Reaction included due to orthology and bidirectional BLAST with S. cerevisiae gene, added by getModelFromHomology

11. isocitrate dehydrogenase (y002131), EC 1.1.1.42
   isocitrate + NADP(+) → 2-oxoglutarate + CO2 + NADPH  (mitochondrion)
   Genes: YALI0F04095g
   Evidence: PMID 1989987, 8099357
   Note: Reaction included due to bidirectional BLAST with S. cerevisiae gene, added by getModelFromHomology

12. L-erythro-4-hydroxyglutamate:2-oxoglutarate aminotransferase (y000682), EC 2.6.1.1
   2-oxoglutarate + erythro-4-hydroxy-L-glutamic acid → L-glutamate + 4-hydroxy-2-oxoglutarate  (mitochondrion)
   Genes: YALI0B02178g or YALI0F29337g
   Note: Reaction included due to orthology with S. cerevisiae gene

13. ornithine transacetylase (y000818), EC 2.3.1.1, 2.3.1.35
   L-glutamate + N(2)-acetyl-L-ornithine → N-acetyl-L-glutamate + ornithine  (mitochondrion)
   Genes: YALI0E13057g
   Note: Reaction included due to bidirectional BLAST with S. cerevisiae gene, added by getModelFromHomology

14. valine transaminase, mitochondiral (y001088), EC 2.6.1.42
   2-oxoglutarate + L-valine ⇌ 3-methyl-2-oxobutanoate + L-glutamate  (mitochondrion)
   Genes: YALI0D01265g
   Evidence: PMID 9748245
   Note: Reaction included due to orthology and bidirectional BLAST with S. cerevisiae gene, added by getModelFromHomology

15. 2-isopropylmalate synthase (y000025), EC 2.3.3.13
   3-methyl-2-oxobutanoate + acetyl-CoA + H2O → CoA + H+ + 2-isopropylmalate  (mitochondrion)
   Genes: YALI0B07447g
   Evidence: PMID 6090272
   Note: Reaction included due to bidirectional BLAST with S. cerevisiae gene, added by getModelFromHomology

16. homocitrate synthase (y001838), EC 2.3.3.14
   2-oxoglutarate + acetyl-CoA + H2O → CoA + H+ + homocitrate  (mitochondrion)
   Genes: YALI0F31075g
   Note: Reaction included due to orthology and bidirectional BLAST with S. cerevisiae gene, added by getModelFromHomology

17. 2-methylcitrate dehydratase (y000027), EC 4.2.1.36
   homocitrate ⇌ but-1-ene-1,2,4-tricarboxylic acid + H2O  (mitochondrion)
   Genes: YALI0E02728g
   Evidence: PMID 5908136
   Note: Reaction included due to orthology and bidirectional BLAST with S. cerevisiae gene, added by getModelFromHomology

18. homoacontinate hydratase (y000542), EC 4.2.1.36
   but-1-ene-1,2,4-tricarboxylic acid + H2O ⇌ homoisocitrate  (mitochondrion)
   Genes: YALI0E02728g
   Evidence: PMID 2507177
   Note: Reaction included due to orthology and bidirectional BLAST with S. cerevisiae gene, added by getModelFromHomology

19. homoisocitrate dehydrogenase (y000545), EC 1.1.1.87
   homoisocitrate + NAD → 2-oxoadipic acid + CO2 + H+ + NADH  (mitochondrion)
   Genes: YALI0D10593g
   Evidence: PMID 10714900
   Note: Reaction included due to orthology and bidirectional BLAST with S. cerevisiae gene, added by getModelFromHomology

20. 2-aceto-2-hydroxybutanoate synthase (y000016), EC 2.2.1.6
   2-oxobutanoate + H+ + pyruvate → (S)-2-acetyl-2-hydroxybutanoate + CO2  (mitochondrion)
   Genes: YALI0C00253g or (YALI0C09636g and YALI0C00253g)
   Evidence: PMID 8972574
   Note: Reaction included due to orthology and bidirectional BLAST with S. cerevisiae gene, added by getModelFromHomology, manual curated grRules

21. ketol-acid reductoisomerase (2-aceto-2-hydroxybutanoate) (y000669), EC 1.1.1.86
   (S)-2-acetyl-2-hydroxybutanoate + H+ + NADPH → (2R,3R)-2,3-dihydroxy-3-methylpentanoate + NADP(+)  (mitochondrion)
   Genes: YALI0D03135g
   Evidence: PMID 3027658
   Note: Reaction included due to orthology and bidirectional BLAST with S. cerevisiae gene, added by getModelFromHomology

22. dihydroxy-acid dehydratase (2,3-dihydroxy-3-methylpentanoate) (y000353), EC 4.2.1.9
   (2R,3R)-2,3-dihydroxy-3-methylpentanoate → (S)-3-methyl-2-oxopentanoate + H2O  (mitochondrion)
   Genes: YALI0C23408g
   Evidence: PMID 14576278
   Note: Reaction included due to orthology and bidirectional BLAST with S. cerevisiae gene, added by getModelFromHomology

23. acetolactate synthase (y000097), EC 2.2.1.6
   H+ + 2 pyruvate → 2-acetyllactic acid + CO2  (mitochondrion)
   Genes: YALI0C00253g or (YALI0C09636g and YALI0C00253g)
   Evidence: PMID 8972574
   Note: Reaction included due to orthology and bidirectional BLAST with S. cerevisiae gene, added by getModelFromHomology, manual curated grRules

24. acetohydroxy acid isomeroreductase (y000096), EC 1.1.1.86
   2-acetyllactic acid + H+ + NADPH → (R)-2,3-dihydroxy-3-methylbutanoate + NADP(+)  (mitochondrion)
   Genes: YALI0D03135g
   Evidence: PMID 8972574
   Note: Reaction included due to orthology and bidirectional BLAST with S. cerevisiae gene, added by getModelFromHomology

25. dihydroxy-acid dehydratase (2,3-dihydroxy-3-methylbutanoate) (y000352), EC 4.2.1.9
   (R)-2,3-dihydroxy-3-methylbutanoate → 3-methyl-2-oxobutanoate + H2O  (mitochondrion)
   Genes: YALI0C23408g
   Evidence: PMID 14576278
   Note: Reaction included due to orthology and bidirectional BLAST with S. cerevisiae gene, added by getModelFromHomology

26. 3-isopropylmalate dehydratase (y000060), EC 4.2.1.33
   (2R,3S)-3-isopropylmalate ⇌ 2-isopropylmaleic acid + H2O  (cytoplasm)
   Genes: YALI0B01364g
   Evidence: PMID 3071717
   Note: Reaction included due to orthology and bidirectional BLAST with S. cerevisiae gene, added by getModelFromHomology

27. 2-isopropylmalate hydratase (y000023), EC 4.2.1.33
   2-isopropylmaleic acid + H2O ⇌ 2-isopropylmalate  (cytoplasm)
   Genes: YALI0B01364g
   Evidence: PMID 3071717
   Note: Reaction included due to orthology and bidirectional BLAST with S. cerevisiae gene, added by getModelFromHomology

28. 3-isopropylmalate dehydrogenase (y000061), EC 1.1.1.85
   (2R,3S)-3-isopropylmalate + NAD → (2S)-2-isopropyl-3-oxosuccinate + H+ + NADH  (cytoplasm)
   Genes: YALI0C00407g
   Evidence: PMID 6297759
   Note: Identified by MENECO to produce biomass components

29. 2-oxo-4-methyl-3-carboxypentanoate decarboxylation (y000029), EC 2.6.1.42
   (2S)-2-isopropyl-3-oxosuccinate + H+ → 4-methyl-2-oxopentanoate + CO2  (cytoplasm)
   Genes: YALI0F19910g
   Note: Reaction included due to orthology and bidirectional BLAST with S. cerevisiae gene, added by getModelFromHomology

30. leucine transaminase (y000699), EC 2.6.1.42
   2-oxoglutarate + L-leucine ⇌ 4-methyl-2-oxopentanoate + L-glutamate  (cytoplasm)
   Genes: YALI0F19910g
   Evidence: PMID 9748245
   Note: Reaction included due to orthology and bidirectional BLAST with S. cerevisiae gene, added by getModelFromHomology

31. 2-aminoadipate transaminase (y000018), EC 2.6.1.39, 2.6.1.57, 2.6.1.7
   2-oxoadipic acid + L-glutamate ⇌ 2-oxoglutarate + L-2-aminoadipate  (cytoplasm)
   Genes: YALI0E08360g or YALI0E20977g or YALI0E28787g
   Evidence: PMID 10714900, 19342587
   Note: Reaction included due to orthology and bidirectional BLAST with S. cerevisiae gene, added by getModelFromHomology

32. aspartate transaminase (y000216), EC 2.6.1.1
   2-oxoglutarate + L-aspartate ⇌ L-glutamate + oxaloacetate  (cytoplasm)
   Genes: YALI0B02178g or YALI0F29337g
   Evidence: PMID 1859361
   Note: Reaction included due to bidirectional BLAST with S. cerevisiae gene, added by getModelFromHomology

33. isoleucine transaminase (y000663), EC 2.6.1.42
   2-oxoglutarate + L-isoleucine ⇌ (S)-3-methyl-2-oxopentanoate + L-glutamate  (cytoplasm)
   Genes: YALI0F19910g
   Evidence: PMID 8798704
   Note: Reaction included due to orthology and bidirectional BLAST with S. cerevisiae gene, added by getModelFromHomology

34. phenylalanine transaminase (y000851), EC 2.6.1.39, 2.6.1.57
   2-oxoglutarate + L-phenylalanine ⇌ keto-phenylpyruvate + L-glutamate  (cytoplasm)
   Genes: YALI0E20977g
   Evidence: PMID 9491082, 9491083
   Note: Reaction included due to orthology and bidirectional BLAST with S. cerevisiae gene, added by getModelFromHomology

35. tyrosine transaminase (y001063), EC 2.6.1.39, 2.6.1.57
   3-(4-hydroxyphenyl)pyruvate + L-glutamate ⇌ 2-oxoglutarate + L-tyrosine  (cytoplasm)
   Genes: YALI0E20977g
   Evidence: PMID 9491082, 9491083
   Note: Reaction included due to orthology and bidirectional BLAST with S. cerevisiae gene, added by getModelFromHomology

36. L-erythro-4-hydroxyglutamate:2-oxoglutarate aminotransferase (y000681), EC 2.6.1.1
   2-oxoglutarate + erythro-4-hydroxy-L-glutamic acid → L-glutamate + 4-hydroxy-2-oxoglutarate  (cytoplasm)
   Genes: YALI0B02178g or YALI0F29337g
   Note: Reaction included due to bidirectional BLAST with S. cerevisiae gene, added by getModelFromHomology

37. valine transaminase (y001087), EC 2.6.1.42
   2-oxoglutarate + L-valine ⇌ 3-methyl-2-oxobutanoate + L-glutamate  (cytoplasm)
   Genes: YALI0F19910g
   Evidence: PMID 9748245
   Note: Reaction included due to orthology and bidirectional BLAST with S. cerevisiae gene, added by getModelFromHomology

38. 2-isopropylmalate synthase (y000024), EC 2.3.3.13
   3-methyl-2-oxobutanoate + acetyl-CoA + H2O → 2-isopropylmalate + CoA + H+  (cytoplasm)
   Genes: YALI0B07447g
   Evidence: PMID 6090272
   Note: Reaction included due to bidirectional BLAST with S. cerevisiae gene, added by getModelFromHomology

39. tryptophan transaminase (y001056), EC 2.6.1.39, 2.6.1.57
   2-oxoglutarate + L-tryptophan → indole-3-pyruvate + L-glutamate  (cytoplasm)
   Genes: YALI0E20977g
   Evidence: PMID 9491082, 9491083
   Note: Reaction included due to orthology and bidirectional BLAST with S. cerevisiae gene, added by getModelFromHomology

40. aspartate kinase (y000215), EC 2.7.2.4
   ATP + L-aspartate → 4-phospho-L-aspartate + ADP  (cytoplasm)
   Genes: YALI0D11704g
   Evidence: PMID 9315655
   Note: Reaction included due to orthology and bidirectional BLAST with S. cerevisiae gene, added by getModelFromHomology

41. aspartate-semialdehyde dehydrogenase (y000219), EC 1.2.1.11
   4-phospho-L-aspartate + H+ + NADPH → L-aspartate 4-semialdehyde + NADP(+) + phosphate  (cytoplasm)
   Genes: YALI0D13596g
   Evidence: PMID 2570346
   Note: Reaction included due to orthology and bidirectional BLAST with S. cerevisiae gene, added by getModelFromHomology

42. isocitrate dehydrogenase (NADP) (y000659), EC 1.1.1.42
   isocitrate + NADP(+) → 2-oxoglutarate + CO2 + NADPH  (cytoplasm)
   Genes: YALI0F04095g
   Evidence: PMID 9175438
   Note: Reaction included due to orthology and bidirectional BLAST with S. cerevisiae gene, added by getModelFromHomology

43. citrate synthase (y000300), EC 2.3.3.1
   acetyl-CoA + H2O + oxaloacetate → citrate + CoA + H+  (mitochondrion)
   Genes: YALI0E00638g or YALI0E02684g
   Evidence: PMID 9140965
   Note: Reaction included due to orthology and bidirectional BLAST with S. cerevisiae gene, added by getModelFromHomology

44. citrate to cis-aconitate(3-) (y000302), EC 4.2.1.3
   citrate ⇌ cis-aconitate + H2O  (mitochondrion)
   Genes: YALI0D09361g or YALI0E14949g
   Evidence: PMID 21623372

45. cis-aconitate(3-) to isocitrate (y000280), EC 4.2.1.3
   cis-aconitate + H2O ⇌ isocitrate  (mitochondrion)
   Genes: YALI0D09361g or YALI0E14949g
   Evidence: PMID 21623372

46. isocitrate dehydrogenase (NAD+) (y000658), EC 1.1.1.41
   isocitrate + NAD → 2-oxoglutarate + CO2 + NADH  (mitochondrion)
   Genes: YALI0D06303g or (YALI0E05137g and YALI0D06303g) or YALI0E05137g
   Evidence: PMID 1644826

47. citrate to cis-aconitate(3-), cytoplasmic (y000303), EC 4.2.1.3
   citrate ⇌ cis-aconitate + H2O  (cytoplasm)
   Genes: YALI0D09361g or YALI0E14949g
   Evidence: PMID 15975908

48. cis-aconitate(3-) to isocitrate (y002305), EC 4.2.1.3
   cis-aconitate + H2O ⇌ isocitrate  (cytoplasm)
   Genes: YALI0D09361g or YALI0E14949g
   Evidence: PMID 15975908

49. homocitrate synthase (y000543), EC 2.3.3.14
   2-oxoglutarate + acetyl-CoA + H2O → CoA + H+ + homocitrate  (nucleus)
   Genes: YALI0F31075g
   Note: Reaction included due to orthology and bidirectional BLAST with S. cerevisiae gene, added by getModelFromHomology

50. isocitrate dehydrogenase (NADP+), peroxisomal (y000661), EC 1.1.1.42
   isocitrate + NADP(+) → 2-oxoglutarate + CO2 + NADPH  (peroxisome)
   Genes: YALI0F04095g
   Evidence: PMID 9175438
   Note: Reaction included due to orthology and bidirectional BLAST with S. cerevisiae gene, added by getModelFromHomology

51. aspartate transaminase (y000218), EC 2.6.1.1
   2-oxoglutarate + L-aspartate ⇌ L-glutamate + oxaloacetate  (peroxisome)
   Genes: YALI0B02178g or YALI0F29337g
   Evidence: PMID 9288922
   Note: Reaction included due to bidirectional BLAST with S. cerevisiae gene, added by getModelFromHomology

52. tyrosine transaminase (y001065), EC 2.6.1.1
   3-(4-hydroxyphenyl)pyruvate + L-glutamate → 2-oxoglutarate + L-tyrosine  (peroxisome)
   Genes: YALI0B02178g or YALI0F29337g
   Note: Reaction included due to bidirectional BLAST with S. cerevisiae gene, added by getModelFromHomology

53. L-erythro-4-hydroxyglutamate:2-oxoglutarate aminotransferase (y000683), EC 2.6.1.1
   2-oxoglutarate + erythro-4-hydroxy-L-glutamic acid → 4-hydroxy-2-oxoglutarate + L-glutamate  (peroxisome)
   Genes: YALI0B02178g or YALI0F29337g
   Note: Reaction included due to bidirectional BLAST with S. cerevisiae gene, added by getModelFromHomology

54. citrate synthase, peroxisomal (y000301), EC 2.3.3.16
   acetyl-CoA + H2O + oxaloacetate → CoA + H+ + citrate  (peroxisome)
   Genes: YALI0E00638g or YALI0E02684g
   Evidence: PMID 10587442
   Note: Reaction included due to bidirectional BLAST with S. cerevisiae gene, added by getModelFromHomology